Anthocyanin biosynthesis in Escherichia coli O85:H1
Subsystem of Escherichia_coli_O85:H1_strain_03-3638_SEED_model (emmamglass/reconstructor), a genome-scale metabolic model of Escherichia coli O85:H1. It holds 6 reactions and 1 gene.
The model file names no subsystems; reactions are grouped by the subsystem or pathway that their identifiers have in BiGG, VMH, KEGG or MetaCyc, so a group may be only a fragment of its pathway.

1. hydroxycinnamoyl CoA anthocyanidin 3 5 diglucoside 5 O glucoside 6 O hydroxycinnamoyltransferase, EC 2.3.1.153
   4-Coumaroyl-CoA + Pelargonin ⇌ CoA + Pelargonidin 3-O-beta-D-glucoside 5-O-(6-coumaroyl-beta-D-glucoside)  (cytosol_0)
   Genes: fig|2848143.3.peg.2910

2. hydroxycinnamoyl CoA anthocyanidin 3 5 diglucoside 5 O glucoside 6 O hydroxycinnamoyltransferase, EC 2.3.1.153
   Caffeoyl-CoA + Cyanin ⇌ CoA + Cyanidin 3-glucoside 5-caffeoylglucoside  (cytosol_0)
   Genes: fig|2848143.3.peg.2910

3. hydroxycinnamoyl CoA anthocyanidin 3 5 diglucoside 5 O glucoside 6 O hydroxycinnamoyltransferase, EC 2.3.1.153
   Caffeoyl-CoA + Delphin ⇌ CoA + Delphinidin 3-glucoside 5-caffoyl-glucoside  (cytosol_0)
   Genes: fig|2848143.3.peg.2910

4. hydroxycinnamoyl CoA anthocyanidin 3 5 diglucoside 5 O glucoside 6 O hydroxycinnamoyltransferase, EC 2.3.1.153
   4-Coumaroyl-CoA + Delphin ⇌ CoA + Delphinidin 3-O-beta-D-glucoside 5-O-(6-coumaroyl-beta-D-glucoside)  (cytosol_0)
   Genes: fig|2848143.3.peg.2910

5. hydroxycinnamoyl CoA anthocyanidin 3 5 diglucoside 5 O glucoside 6 O hydroxycinnamoyltransferase, EC 2.3.1.153
   Caffeoyl-CoA + Pelargonin ⇌ CoA + Pelargonidin 3-glucoside 5-caffeoylglucoside  (cytosol_0)
   Genes: fig|2848143.3.peg.2910

6. hydroxycinnamoyl CoA anthocyanidin 3 5 diglucoside 5 O glucoside 6 O hydroxycinnamoyltransferase, EC 2.3.1.153
   4-Coumaroyl-CoA + Cyanin ⇌ CoA + Cyanidin 3-O-beta-D-glucoside 5-O-(6-coumaroyl-beta-D-glucoside)  (cytosol_0)
   Genes: fig|2848143.3.peg.2910